A KEGG organism pathway
Organism: Sphingobium sp. EP60837 (Prokaryotes > Bacteria > Alphaproteobacteria > Sphingobium)
Genes are placed on KEGG's reference pathway by orthology. The organism may not use every step.

Interactions and regulation (reference wiring, genes placed by orthology):
* Key: -> activation, -| inhibition, => induced expression, =| repressed expression, --- binding, -+- dissociation, ..> indirect effect, -/- lost interaction, ... state change.
* EP837_00710 [acrA] group (EP837_00710 [acrA], EP837_01305 [acrA], EP837_03476 [acrA], EP837_03660 [acrA]) --- EP837_00709 [acrB] group (EP837_00709 [acrB], EP837_01306 [acrB], EP837_03475 [acrB], EP837_03661 [acrB])
* the complex of EP837_00710 [acrA] group + EP837_00709 [acrB] group --- EP837_00810 [tolC]

Genes:
* amiA (EP837_01883): N-acetylmuramoyl-L-alanine amidase [K01448; EC 3.5.1.28]
* EP837_01800: hypothetical protein [K04771; EC 3.4.21.107]
* degP (EP837_01949): Peptidase Do [K04771; EC 3.4.21.107]
* ppiA (EP837_01071): Peptidylprolyl isomerase [K03767; EC 5.2.1.8]
* EP837_01790: Peptidylprolyl isomerase [K03767; EC 5.2.1.8]
* EP837_00710: uncharacterized protein [K03585]
* EP837_01305: Membrane fusion protein MtrC [K03585]
* EP837_03476: Antibiotic efflux pump periplasmic linker protein ArpA [K03585]
* EP837_03660: Multidrug resistance protein MdtA [K03585]
* EP837_00709: Efflux pump membrane transporter BepE [K18138]
* EP837_01306: Multidrug resistance protein MdtB [K18138]
* EP837_03475: Antibiotic efflux pump membrane transporter ArpB [K18138]
* EP837_03661: Multidrug export protein [K18138]
* EP837_00810: Outer membrane efflux protein BepC [K12340]

Name of this pathway: Cationic antimicrobial peptide (CAMP) resistance - Sphingobium sp. EP60837
KEGG pathway sphb01503
Class: Human Diseases > Drug resistance: antimicrobial

Cationic antimicrobial peptides (CAMPs) play an important role in host defense against microbial infection and are key components of the innate immune response. These are found among all classes of life ranging from prokaryotes to humans. In addition to the natural peptides, thousands of synthetic variants have been produced. CAMPs weaken the integrity of the bacterial inner and outer membranes and subsequently kill bacterial cells. On the other hand, bacteria have developed a number of mechanisms against CAMPs. These resistance mechanisms include decreased affinity to CAMPs by substitution of anionic cell surface constituents with cationic molecules; biosynthesis and crosslinking of cell envelope components; external trapping mechanisms that bind or neutralize the CAMPs by direct secretion of proteins, or the release of CAMPs binding molecules from the host cell surface; membrane efflux pumps; and production of peptidases.

Related pathways:
* Amino sugar and nucleotide sugar metabolism; Lipopolysaccharide biosynthesis; Two-component system
